CP058975 (sDiegoMart/coralme): Aromatic Compounds Degradation, B Ketoadipate pathway
Organism: an organism or community that the file does not name
10 reactions and 13 genes.
The model file names no subsystems; reactions are grouped by the subsystem or pathway that their identifiers have in BiGG, VMH, KEGG or MetaCyc, so a group may be only a fragment of its pathway.

1. 4 hydroxybenzoate NADPHoxygen oxidoreductase  3 hydroxylating, EC 1.14.13.2, 1.14.13.33
   O2 + H+ + NADPH + 4-Hydroxybenzoate → H2O + NADP+ + 3,4-Dihydroxybenzoate  (cytosol)
   Genes: G_PA14_03050
   Rhea 19477, 19478; KEGG R01298; MetaNetX MNXR95009

2. Protocatechuate 3 4 dioxygenase, EC 1.13.11.3
   O2 + 3,4-Dihydroxybenzoate → 2 H+ + Cis,cis-Butadiene-1,2,4-tricarboxylate  (cytosol)
   Genes: G_PA14_01900 and G_PA14_01910
   Rhea 10084, 10085; KEGG R01631; MetaNetX MNXR102399

3. 3 carboxy cis cis muconate cycloisomerase, EC 5.5.1.2
   H+ + Cis,cis-Butadiene-1,2,4-tricarboxylate → 4-Carboxymuconolactone  (cytosol)
   Genes: G_PA14_02830

4. 4-CARBOXYMUCONOLACTONE-DECARBOXYLASE-RXN, EC 4.1.1.44
   H+ + 4-Carboxymuconolactone → CO2 + 5-Oxo-4,5-dihydrofuran-2-acetate  (cytosol)
   Genes: G_PA14_02850 or G_PA14_58220

5. Mucolactone isomerase, EC 5.3.3.4
   Mucolactone ⇌ 5-Oxo-4,5-dihydrofuran-2-acetate  (cytosol)
   Genes: G_PA14_32230
   Rhea 31123, 31124; KEGG R04260; MetaNetX MNXR101766

6. 3-oxoadipate enol-lactone hydrolase, EC 3.1.1.24
   H2O + 5-Oxo-4,5-dihydrofuran-2-acetate → H+ + 3-Oxoadipate  (cytosol)
   Genes: G_PA14_02840
   Rhea 10184, 10185; KEGG R02991; MetaNetX MNXR102247

7. 3-oxoadipate CoA-transferase, EC 2.8.3.6, 2.8.3.5
   Succinyl-CoA + 3-Oxoadipate → 3-Oxoadipyl-CoA + Succinate  (cytosol)
   Genes: G_PA14_38660 and G_PA14_38640
   Rhea 12048, 12049; KEGG R02990; MetaNetX MNXR94940

8. Catechol 1,2-dioxygenase;, EC 1.13.11.1
   O2 + Catechol → 2 H+ + Cis,cis-Muconate  (cytosol)
   Genes: G_PA14_32240
   Rhea 23852, 23853; KEGG R00817; MetaNetX MNXR96458

9. Muconate cycloisomerase, EC 5.5.1.1
   H+ + Cis,cis-Muconate ⇌ Mucolactone  (cytosol)
   Genes: G_PA14_32220
   Rhea 10640, 10641; KEGG R03959; MetaNetX MNXR101764

10. Dehydroshikimate dehydratase, EC 4.2.1.118, 1.13.11.27
   3-Dehydroshikimate → H2O + 3,4-Dihydroxybenzoate  (cytosol)
   Genes: G_PA14_03000
   Rhea 24848, 24849; KEGG R01627; MetaNetX MNXR97453